A KEGG organism pathway
Organism: Prunus avium (sweet cherry) (Eukaryotes > Plants > Eudicots > Rose family)
The steps and any description are KEGG's general ones. This genome's genes are matched to them by orthology.

## Reaction sequence 1
Step 1: Pyruvate => (S)-2-Acetolactate. (S)-2-Acetolactate + CO2 <=> 2 Pyruvate (R00226, EC 2.2.1.6). Catalysed by acetolactate synthase I/II/III large subunit: 110754950, 110755927; acetolactate synthase I/III small subunit: 110756102, 110756914.
Step 2: (S)-2-Acetolactate <=> 3-Hydroxy-3-methyl-2-oxobutanoic acid (R05071, EC 1.1.1.86). Catalysed by ketol-acid reductoisomerase: 110745997.
Step 3: 3-Hydroxy-3-methyl-2-oxobutanoic acid => (R)-2,3-Dihydroxy-3-methylbutanoate. (R)-2,3-Dihydroxy-3-methylbutanoate + NADP+ <=> 3-Hydroxy-3-methyl-2-oxobutanoic acid + NADPH + H+ (R04440, EC 1.1.1.86). Catalysed by ketol-acid reductoisomerase: 110745997.
  Alternative to steps 2-3: (S)-2-Acetolactate => (R)-2,3-Dihydroxy-3-methylbutanoate. (R)-2,3-Dihydroxy-3-methylbutanoate + NADP+ <=> (S)-2-Acetolactate + NADPH + H+ (R04439, EC 1.1.1.86). Catalysed by ketol-acid reductoisomerase: 110745997.
Step 4: (R)-2,3-Dihydroxy-3-methylbutanoate => 3-Methyl-2-oxobutanoic acid. (R)-2,3-Dihydroxy-3-methylbutanoate <=> 3-Methyl-2-oxobutanoic acid + H2O (R04441, EC 4.2.1.9). Catalysed by dihydroxy-acid dehydratase: 110759009.
Step 5: 3-Methyl-2-oxobutanoic acid <=> L-Valine. L-Valine + 2-Oxoglutarate <=> 3-Methyl-2-oxobutanoic acid + L-Glutamate (R01214, EC 2.6.1.42). Catalysed by branched-chain amino acid aminotransferase: ATBCAT-5 (110750139), 110757229, 110757248, 110757249, 110763327, 110763329.
Step 6: New starting compound: 2-Oxobutanoate => (S)-2-Aceto-2-hydroxybutanoate. Pyruvate + 2-Oxobutanoate <=> (S)-2-Aceto-2-hydroxybutanoate + CO2 (R08648, EC 2.2.1.6). Catalysed by acetolactate synthase I/II/III large subunit: 110754950, 110755927; acetolactate synthase I/III small subunit: 110756102, 110756914.
Step 7: (S)-2-Aceto-2-hydroxybutanoate <=> (R)-3-Hydroxy-3-methyl-2-oxopentanoate (R05069, EC 1.1.1.86). Catalysed by ketol-acid reductoisomerase: 110745997.
Step 8: (R)-3-Hydroxy-3-methyl-2-oxopentanoate => (R)-2,3-Dihydroxy-3-methylpentanoate. (R)-2,3-Dihydroxy-3-methylpentanoate + NADP+ <=> (R)-3-Hydroxy-3-methyl-2-oxopentanoate + NADPH + H+ (R05068, EC 1.1.1.86). Catalysed by ketol-acid reductoisomerase: 110745997.
Step 9: (R)-2,3-Dihydroxy-3-methylpentanoate => (S)-3-Methyl-2-oxopentanoic acid. (R)-2,3-Dihydroxy-3-methylpentanoate <=> (S)-3-Methyl-2-oxopentanoic acid + H2O (R05070, EC 4.2.1.9). Catalysed by dihydroxy-acid dehydratase: 110759009.
Step 10: (S)-3-Methyl-2-oxopentanoic acid <=> L-Isoleucine. L-Isoleucine + 2-Oxoglutarate <=> (S)-3-Methyl-2-oxopentanoic acid + L-Glutamate (R02199, EC 2.6.1.42). Catalysed by branched-chain amino acid aminotransferase: ATBCAT-5, 110757229, 110757248, 110757249, 110763327, 110763329.

## Reaction sequence 2
Step 1: Oxaloacetate + Acetyl-CoA => Citrate. Citrate + CoA <=> Acetyl-CoA + H2O + Oxaloacetate (R00351, EC 2.3.3.1). Catalysed by citrate synthase: 110744480, ATCS (110772125).
Step 2: Citrate => Isocitrate. Citrate <=> cis-Aconitate + H2O (R01325, EC 4.2.1.3). Catalysed by aconitate hydratase: 110761354, 110764244. Then: Isocitrate <=> cis-Aconitate + H2O (R01900, EC 4.2.1.3). Catalysed by aconitate hydratase: 110761354, 110764244. Alternatively: Citrate <=> Isocitrate (R01324, EC 4.2.1.3). Catalysed by aconitate hydratase: 110761354, 110764244.
Step 3: Isocitrate => 2-Oxoglutarate. Isocitrate + NADP+ <=> Oxalosuccinate + NADPH + H+ (R01899, EC 1.1.1.42). Catalysed by isocitrate dehydrogenase: 110746469, 110762040, CICDH (110765103). Then: Oxalosuccinate <=> 2-Oxoglutarate + CO2 (R00268, EC 1.1.1.42). Catalysed by isocitrate dehydrogenase: 110746469, 110762040, CICDH. Alternatively: Isocitrate + NADP+ <=> 2-Oxoglutarate + CO2 + NADPH + H+ (R00267, EC 1.1.1.42). Catalysed by isocitrate dehydrogenase: 110746469, 110762040, CICDH. Alternatively: Isocitrate + NAD+ <=> 2-Oxoglutarate + CO2 + NADH + H+ (R00709, EC 1.1.1.41). Catalysed by isocitrate dehydrogenase (NAD+): IDH-V (110744334), 110754745, 110772763.

## Reaction sequence 3
Step 1: L-Glutamate => N-Acetyl-L-glutamate. Acetyl-CoA + L-Glutamate <=> CoA + N-Acetyl-L-glutamate (R00259, EC 2.3.1.1). Catalysed by glutamate N-acetyltransferase / amino-acid N-acetyltransferase: 110761034; amino-acid N-acetyltransferase: 110746285, 110749695, 110770078.
Step 2: N-Acetyl-L-glutamate => N-Acetyl-L-glutamate 5-phosphate. ATP + N-Acetyl-L-glutamate <=> ADP + N-Acetyl-L-glutamate 5-phosphate (R02649, EC 2.7.2.8). Catalysed by acetylglutamate kinase: NAGK (110766316).
Step 3: N-Acetyl-L-glutamate 5-phosphate => N-Acetyl-L-glutamate 5-semialdehyde. N-Acetyl-L-glutamate 5-semialdehyde + Orthophosphate + NADP+ <=> N-Acetyl-L-glutamate 5-phosphate + NADPH + H+ (R03443, EC 1.2.1.38). Catalysed by N-acetyl-gamma-glutamyl-phosphate reductase: 110762923.
Step 4: N-Acetyl-L-glutamate 5-semialdehyde => N-Acetylornithine. N-Acetylornithine + 2-Oxoglutarate <=> N-Acetyl-L-glutamate 5-semialdehyde + L-Glutamate (R02283, EC 2.6.1.11). Catalysed by acetylornithine aminotransferase: WIN1 (110751633), 110768983.
Step 5: N-Acetylornithine => L-Ornithine. N-Acetylornithine + H2O <=> Acetate + L-Ornithine (R00669, EC 3.5.1.14, 3.5.1.16). Catalysed by acetylornithine deacetylase: 110768015; aminoacylase: 110753256, 110754679. Alternatively: N-Acetylornithine + L-Glutamate <=> L-Ornithine + N-Acetyl-L-glutamate (R02282, EC 2.3.1.35). Catalysed by glutamate N-acetyltransferase / amino-acid N-acetyltransferase: 110761034.

## Reaction sequence 4
Step 1: 3-Methyl-2-oxobutanoic acid + Acetyl-CoA => alpha-Isopropylmalate. alpha-Isopropylmalate + CoA <=> Acetyl-CoA + 3-Methyl-2-oxobutanoic acid + H2O (R01213, EC 2.3.3.13). Catalysed by 2-isopropylmalate synthase: 110772648, 110773046.
Step 2: alpha-Isopropylmalate => (2R,3S)-3-Isopropylmalate. alpha-Isopropylmalate <=> 2-Isopropylmaleate + H2O (R03968, EC 4.2.1.33). Catalysed by 3-isopropylmalate/(R)-2-methylmalate dehydratase large subunit: IIL1 (110756355); 3-isopropylmalate/(R)-2-methylmalate dehydratase small subunit: 110757182. Then: (2R,3S)-3-Isopropylmalate <=> 2-Isopropylmaleate + H2O (R04001, EC 4.2.1.33). Catalysed by 3-isopropylmalate/(R)-2-methylmalate dehydratase large subunit: IIL1; 3-isopropylmalate/(R)-2-methylmalate dehydratase small subunit: 110757182.
Step 3: (2R,3S)-3-Isopropylmalate => 4-Methyl-2-oxopentanoate. (2R,3S)-3-Isopropylmalate + NAD+ <=> (2S)-2-Isopropyl-3-oxosuccinate + NADH + H+ (R04426, EC 1.1.1.85). Catalysed by 3-isopropylmalate dehydrogenase: 110751641. Then: 4-Methyl-2-oxopentanoate + CO2 <=> (2S)-2-Isopropyl-3-oxosuccinate (R01652). Non-enzymatic.

## Reaction sequence 5 (genes listed for only part of it)
Step 1: Pyruvate => (R)-2-Methylmalate. Reaction R07399. No gene is listed for this step.
Step 2: (R)-2-Methylmalate => 2-Methylmaleate. (R)-2-Methylmalate <=> 2-Methylmaleate + H2O (R03896, EC 4.2.1.35). Catalysed by 3-isopropylmalate/(R)-2-methylmalate dehydratase large subunit: IIL1; 3-isopropylmalate/(R)-2-methylmalate dehydratase small subunit: 110757182.
Step 3: 2-Methylmaleate => D-erythro-3-Methylmalate. 2-Methylmaleate + H2O <=> D-erythro-3-Methylmalate (R03898, EC 4.2.1.35). Catalysed by 3-isopropylmalate/(R)-2-methylmalate dehydratase large subunit: IIL1; 3-isopropylmalate/(R)-2-methylmalate dehydratase small subunit: 110757182.
Step 4: D-erythro-3-Methylmalate => 2-Oxobutanoate. 2-Oxobutanoate + CO2 + NADH + H+ <=> D-erythro-3-Methylmalate + NAD+ (R00994, EC 1.1.1.85). Catalysed by 3-isopropylmalate dehydrogenase: 110751641.

## Further reactions
  L-Aspartate => 4-Phospho-L-aspartate. ATP + L-Aspartate <=> ADP + 4-Phospho-L-aspartate (R00480, EC 2.7.2.4). Catalysed by aspartate kinase: CARAB-AK-LYS (110764422), AK-LYS1 (110764886).
  4-Phospho-L-aspartate => L-Aspartate 4-semialdehyde. L-Aspartate 4-semialdehyde + Orthophosphate + NADP+ <=> 4-Phospho-L-aspartate + NADPH + H+ (R02291, EC 1.2.1.11). Catalysed by aspartate-semialdehyde dehydrogenase: 110762758.
  2-Oxoglutarate <=> L-Glutamate. L-Alanine + 2-Oxoglutarate <=> Pyruvate + L-Glutamate (R00258, EC 2.6.1.2). Catalysed by alanine transaminase: 110748764, ALAAT2 (110761669); glutamate--glyoxylate aminotransferase: AOAT2 (110760503).
  Links 2-Oxoglutarate + L-Phenylalanine and L-Glutamate + Phenylpyruvate. L-Phenylalanine + 2-Oxoglutarate <=> Phenylpyruvate + L-Glutamate (R00694, EC 2.6.1.1). Catalysed by aspartate aminotransferase, chloroplastic: ASP5 (110762622); aspartate aminotransferase, cytoplasmic: ASP3 (110761194), 110761231; aspartate aminotransferase, mitochondrial: 110747383, ASP1 (110764293).
  Links 2-Oxoglutarate + L-Tyrosine and L-Glutamate + 3-(4-Hydroxyphenyl)pyruvate. L-Tyrosine + 2-Oxoglutarate <=> 3-(4-Hydroxyphenyl)pyruvate + L-Glutamate (R00734, EC 2.6.1.1). Catalysed by aspartate aminotransferase, chloroplastic: ASP5; aspartate aminotransferase, cytoplasmic: ASP3, 110761231; aspartate aminotransferase, mitochondrial: 110747383, ASP1.
  2-Oxoglutarate => Succinyl-CoA. 2-Oxoglutarate + CoA + NAD+ <=> Succinyl-CoA + CO2 + NADH + H+ (R08549, EC 1.2.1.105). Catalysed by 2-oxoglutarate dehydrogenase E1 component: 110756644, 110756645; dihydrolipoyl dehydrogenase: 110751855, 110759962, 110763925; 2-oxoglutarate dehydrogenase E2 component (dihydrolipoamide succinyltransferase): 110752818, 110764273.
  2-Oxoadipate => Glutaryl-CoA. 2-Oxoadipate + CoA + NAD+ <=> Glutaryl-CoA + CO2 + NADH + H+ (R01933, EC 1.2.1.-). Catalysed by dihydrolipoyl dehydrogenase: 110751855, 110759962, 110763925; 2-oxoglutarate dehydrogenase E2 component (dihydrolipoamide succinyltransferase): 110752818, 110764273.
  Pyruvate => Acetyl-CoA. Pyruvate + CoA + NAD+ <=> Acetyl-CoA + CO2 + NADH + H+ (R00209, EC 1.2.1.104). Catalysed by pyruvate dehydrogenase E1 component subunit alpha: 110760796, 110764047; pyruvate dehydrogenase E1 component subunit beta: MAB1 (110745104), 110774041; dihydrolipoyl dehydrogenase: 110751855, 110759962, 110763925; pyruvate dehydrogenase E2 component (dihydrolipoyllysine-residue acetyltransferase): EMB3003 (110756244), LTA2 (110757160), 110759460, LTA3 (110765520).
  3-Methyl-2-oxobutanoic acid => 2-Methylpropanoyl-CoA. 3-Methyl-2-oxobutanoic acid + CoA + NAD+ <=> 2-Methylpropanoyl-CoA + CO2 + NADH + H+ (R01210, EC 1.2.1.25). Catalysed by 2-oxoisovalerate dehydrogenase E1 component subunit alpha: 110751189; 2-oxoisovalerate dehydrogenase E1 component subunit beta: 110759005; dihydrolipoyl dehydrogenase: 110751855, 110759962, 110763925; 2-oxoisovalerate dehydrogenase E2 component (dihydrolipoyl transacylase): BCE2 (110750225).
  2-Oxobutanoate <=> (S)-2-Aminobutanoate. (S)-2-Aminobutanoate + 2-Oxoglutarate <=> 2-Oxobutanoate + L-Glutamate (R10991, EC 2.6.1.42). Catalysed by branched-chain amino acid aminotransferase: ATBCAT-5, 110757229, 110757248, 110757249, 110763327, 110763329.
  2-Oxobutanoate <=> (S)-2-Aminobutanoate. L-Alanine + 2-Oxobutanoate <=> Pyruvate + (S)-2-Aminobutanoate (R10992, EC 2.6.1.44). Catalysed by alanine-glyoxylate transaminase / (R)-3-amino-2-methylpropionate-pyruvate transaminase: 110765776, 110768398.
  (S)-3-Methyl-2-oxopentanoic acid => (S)-2-Methylbutanoyl-CoA. (S)-3-Methyl-2-oxopentanoic acid + CoA + NAD+ <=> (S)-2-Methylbutanoyl-CoA + CO2 + NADH + H+ (R03171, EC 1.2.1.25). Catalysed by 2-oxoisovalerate dehydrogenase E1 component subunit alpha: 110751189; 2-oxoisovalerate dehydrogenase E1 component subunit beta: 110759005; dihydrolipoyl dehydrogenase: 110751855, 110759962, 110763925; 2-oxoisovalerate dehydrogenase E2 component (dihydrolipoyl transacylase): BCE2.
  Oxaloacetate <=> L-Aspartate. L-Aspartate + 2-Oxoglutarate <=> Oxaloacetate + L-Glutamate (R00355, EC 2.6.1.1). Catalysed by aspartate aminotransferase, chloroplastic: ASP5; aspartate aminotransferase, cytoplasmic: ASP3, 110761231; aspartate aminotransferase, mitochondrial: 110747383, ASP1.
  alpha-Isopropylmalate => (2R,3S)-3-Isopropylmalate. (2R,3S)-3-Isopropylmalate <=> alpha-Isopropylmalate (R10170, EC 4.2.1.33). Catalysed by 3-isopropylmalate/(R)-2-methylmalate dehydratase large subunit: IIL1; 3-isopropylmalate/(R)-2-methylmalate dehydratase small subunit: 110757182.
  (2R,3S)-3-Isopropylmalate => 4-Methyl-2-oxopentanoate. (2R,3S)-3-Isopropylmalate + NAD+ <=> 4-Methyl-2-oxopentanoate + CO2 + NADH + H+ (R10052, EC 1.1.1.85). Catalysed by 3-isopropylmalate dehydrogenase: 110751641.
  4-Methyl-2-oxopentanoate <=> L-Leucine. L-Leucine + 2-Oxoglutarate <=> 4-Methyl-2-oxopentanoate + L-Glutamate (R01090, EC 2.6.1.42). Catalysed by branched-chain amino acid aminotransferase: ATBCAT-5, 110757229, 110757248, 110757249, 110763327, 110763329.
  4-Methyl-2-oxopentanoate => 3-Methylbutanoyl-CoA. 4-Methyl-2-oxopentanoate + CoA + NAD+ <=> 3-Methylbutanoyl-CoA + CO2 + NADH + H+ (R01651, EC 1.2.1.25). Catalysed by 2-oxoisovalerate dehydrogenase E1 component subunit alpha: 110751189; 2-oxoisovalerate dehydrogenase E1 component subunit beta: 110759005; dihydrolipoyl dehydrogenase: 110751855, 110759962, 110763925; 2-oxoisovalerate dehydrogenase E2 component (dihydrolipoyl transacylase): BCE2.
  L-Alanine <=> Pyruvate. L-Alanine + Glyoxylate <=> Pyruvate + Glycine (R00369, EC 2.6.1.44). Catalysed by alanine-glyoxylate transaminase / (R)-3-amino-2-methylpropionate-pyruvate transaminase: 110765776, 110768398; alanine-glyoxylate transaminase / serine-glyoxylate transaminase / serine-pyruvate transaminase: AGT (110761583); glutamate--glyoxylate aminotransferase: AOAT2.
  Indolylmethylthiohydroximate => Indolylmethyl-desulfoglucosinolate. Indolylmethylthiohydroximate + UDP-glucose <=> Indolylmethyl-desulfoglucosinolate + UDP (R08164, EC 2.4.1.195). Catalysed by N-hydroxythioamide S-beta-glucosyltransferase: 110766852, UGT74B1 (110770088).
  2-(2'-Methylthio)ethylmalic acid <=> 3-(2'-Methylthio)ethylmalic acid (R08620, EC 4.2.1.170). Catalysed by 3-isopropylmalate/(R)-2-methylmalate dehydratase large subunit: IIL1.
  Links 2-Oxo-5-methylthiopentanoic acid and Homomethionine. 2-Oxo-5-methylthiopentanoic acid + L-Amino acid <=> Homomethionine + 2-Oxo acid (R08622, EC 2.6.1.-). Catalysed by branched-chain amino acid aminotransferase: ATBCAT-5, 110757229, 110757248, 110757249, 110763327, 110763329.
  4-Methylthiobutylthiohydroximate => 3-Methylthiopropyl-desulfoglucosinolate. 4-Methylthiobutylthiohydroximate + UDP-glucose <=> 3-Methylthiopropyl-desulfoglucosinolate + UDP (R08668, EC 2.4.1.195). Catalysed by N-hydroxythioamide S-beta-glucosyltransferase: 110766852, UGT74B1.
  2-(3'-Methylthio)propylmalic acid <=> 3-(3'-Methylthio)propylmalic acid (R08624, EC 4.2.1.170). Catalysed by 3-isopropylmalate/(R)-2-methylmalate dehydratase large subunit: IIL1.
  Links 2-Oxo-6-methylthiohexanoic acid and Dihomomethionine. 2-Oxo-6-methylthiohexanoic acid + L-Amino acid <=> Dihomomethionine + 2-Oxo acid (R08626, EC 2.6.1.-). Catalysed by branched-chain amino acid aminotransferase: ATBCAT-5, 110757229, 110757248, 110757249, 110763327, 110763329.
  2-(4'-Methylthio)butylmalic acid <=> 3-(4'-Methylthio)butylmalic acid (R08628, EC 4.2.1.170). Catalysed by 3-isopropylmalate/(R)-2-methylmalate dehydratase large subunit: IIL1.
  2-(5'-Methylthio)pentylmalic acid <=> 3-(5'-Methylthio)pentylmalic acid (R08634, EC 4.2.1.170). Catalysed by 3-isopropylmalate/(R)-2-methylmalate dehydratase large subunit: IIL1.
  2-(6'-Methylthio)hexylmalic acid <=> 3-(6'-Methylthio)hexylmalic acid (R08641, EC 4.2.1.170). Catalysed by 3-isopropylmalate/(R)-2-methylmalate dehydratase large subunit: IIL1.
  2-(7'-Methylthio)heptylmalic acid <=> 3-(7'-Methylthio)heptylmalic acid (R08645, EC 4.2.1.170). Catalysed by 3-isopropylmalate/(R)-2-methylmalate dehydratase large subunit: IIL1.
  Phenylacetothiohydroximate => Benzyl-desulfoglucosinolate. UDP-glucose + Phenylacetothiohydroximate <=> UDP + Desulfoglucotropeolin (R03213, EC 2.4.1.195). Catalysed by N-hydroxythioamide S-beta-glucosyltransferase: 110766852, UGT74B1.

The pathway described above: 2-Oxocarboxylic acid metabolism - Prunus avium (sweet cherry)
KEGG pathway pavi01210
Class: Pathway map

2-Oxocarboxylic acids, also called 2-oxo acids and alpha-keto acids, are the most elementary set of metabolites that includes pyruvate (2-oxopropanoate), 2-oxobutanoate, oxaloacetate (2-oxosuccinate) and 2-oxoglutarate. This diagram illustrates the architecture of chain extension and modification reaction modules for 2-oxocarboxylic acids. The chain extension module RM001 is a tricarboxylic pathway where acetyl-CoA derived carbon is used to extend the chain length by one. The chain modification modules RM002 (including RM032) and RM033, together with a reductive amination step (RC00006 or RC00036), generate basic and branched-chain amino acids, respectively. The modification module RM030 is used in the biosynthesis of glucosinolates, a class of plant secondary metabolites, for conversion to oxime followed by addition of thio-glucose moiety. Furthermore, the chain extension from 2-oxoadipate to 2-oxosuberate is followed by coenzyme B biosynthesis in methonogenic archaea.

## Modules complete in this genome
  Valine/isoleucine biosynthesis, pyruvate => valine / 2-oxobutanoate => isoleucine (M00019)
  Ornithine biosynthesis, glutamate => ornithine (M00028)
  Citrate cycle, first carbon oxidation, oxaloacetate => 2-oxoglutarate (M00010)
  Leucine biosynthesis, 2-oxoisovalerate => 2-oxoisocaproate (M00432)
  Pyruvate oxidation, pyruvate => acetyl-CoA (M00307)
